Cysteine Metabolism in Porphyromonas gingivicanis JCM 15907
Subsystem of EMBL GEMs Porphyromonas gingivicanis JCM 15907, a genome-scale metabolic model of Porphyromonas gingivicanis JCM 15907. It holds 8 reactions and 6 genes.
The model file names no subsystems; reactions are grouped by the subsystem or pathway that their identifiers have in BiGG, VMH, KEGG or MetaCyc, so a group may be only a fragment of its pathway.

reaction | equation | compartment | EC | gene rule | PMID
AMPTASECG: Alanyl aminopeptidase (cys-gly) | Cys-Gly + H2O -> L-Cysteine + Glycine | cytosol | 3.4.13.18 | WP_025843006.1 | -
AHSERL4: Cysteine synthase  Thiosulfate | O-Acetyl-L-serine + Reduced thioredoxin + Thiosulfate <-> Acetate + L-Cysteine + H+ + Sulfite + Oxidized thioredoxin | cytosol | 2.5.1.47, 2.5.1.49, 4.2.99.8 | - | -
CYSDS: Cysteine Desulfhydrase | L-Cysteine + H2O -> Hydrogen sulfide + Ammonium + Pyruvate | cytosol | 4.4.1.8 | WP_025843432.1 | -
SADT2: Sulfate adenyltransferase | ATP + GTP + H2O + Sulfate -> Adenosine 5'-phosphosulfate + GDP + Phosphate + Diphosphate | cytosol | 2.7.7.4 | WP_025843582.1 | -
ADSK: Adenylyl-sulfate kinase | Adenosine 5'-phosphosulfate + ATP -> ADP + H+ + 3'-Phosphoadenylyl sulfate | cytosol | 2.7.1.25 | WP_025842887.1 | -
PAPSR: Phosphoadenylyl-sulfate reductase (thioredoxin) | 3'-Phosphoadenylyl sulfate + Reduced thioredoxin -> 2 H+ + Adenosine 3',5'-bisphosphate + Sulfite + Oxidized thioredoxin | cytosol | 1.8.4.8 | WP_025842339.1 | -
BPNT: 3',5'-bisphosphate nucleotidase | H2O + Adenosine 3',5'-bisphosphate -> AMP + Phosphate | cytosol | 3.1.3.7 | - | -
SERAT: Serine O-acetyltransferase | Acetyl-CoA + L-Serine <-> O-Acetyl-L-serine + Coenzyme A | cytosol | 2.3.1.30 | WP_025842856.1 | -

Genes: WP_025842887.1, WP_025843006.1, WP_025843432.1, WP_025842339.1, WP_025843582.1, WP_025842856.1